536232.3 (emmamglass/PATHGENN): Amino sugar and nucleotide sugar metabolism
Organism: Clostridium botulinum A2 str. Kyoto
26 reactions and 35 genes.
The model file names no subsystems; reactions are grouped by the subsystem or pathway that their identifiers have in BiGG, VMH, KEGG or MetaCyc, so a group may be only a fragment of its pathway.
Gene identifiers with a prefix, such as cby:CLM_0337, appear to be sequence matches in KEGG and can belong to other species.

1. Protein-N(pai)-phosphohistidine:sugar N(pai)-phosphotransferase (rxn15746_c), EC 2.7.1.69
   N-Acetylmuramate + Protein N-pros-phosphohistidine ⇌ 2-acetamido-3-O-[(1R)-1-carboxylatoethyl]-2-deoxy-6-O-phosphonato-beta-D-glucopyranose + Protein histidine  (cytosol)
   Genes: cby:CLM_0337 or cby:CLM_0330 or cby:CLM_3201 or cby:CLM_0348

2. Protein-N(pai)-phosphohistidine:sugar N(pai)-phosphotransferase (rxn15535_c), EC 2.7.1.69
   N-Acetyl-beta-D-glucosamine + Protein N-pros-phosphohistidine ⇌ N-Acetyl-D-glucosamine 6-phosphate + Protein histidine  (cytosol)
   Genes: cby:CLM_3202

3. N-Acetylmuramate 6-Phosphate Hydro-Lyase (N-Acetyl-D-Glucosamine 6-Phosphate Forming) (rxn15745_c), EC 4.2.1.126
   2-acetamido-3-O-[(1R)-1-carboxylatoethyl]-2-deoxy-6-O-phosphonato-beta-D-glucopyranose + H2O ⇌ D-Lactate + N-Acetyl-D-glucosamine 6-phosphate  (cytosol)
   Genes: cbo:CBO1343

4. N-Acetyl-D-glucosamine-6-phosphate amidohydrolase (rxn01484_c), EC 3.5.1.25
   H2O + N-Acetyl-D-glucosamine 6-phosphate ⇌ Acetate + D-Glucosamine phosphate  (cytosol)
   Genes: cby:CLM_3198 or cth:Cthe_2190 or cbn:CbC4_0646

5. D-Glucosamine-6-Phosphate Aminohydrolase (Ketol Isomerizing) (rxn15061_c), EC 3.5.99.6
   D-Glucosamine phosphate + H2O ⇌ NH3 + 6-O-phosphonato-beta-D-fructofuranose  (cytosol)
   Genes: cby:CLM_3197

6. Glucosamine-Phosphate N-Acetyltransferase (rxn33205_c), EC 2.3.1.4
   Acetyl-CoA + D-Glucosamine phosphate → CoA + H+ + N-Acetyl-D-glucosamine 6-phosphate  (cytosol)
   Genes: ndv:NDEV_0533

7. Atp:D-Glucosamine 6-Phosphotransferase (rxn31936_c), EC 2.7.1.1, 2.7.1.8
   GLUM + ATP ⇌ ADP + H+ + D-Glucosamine phosphate  (cytosol)
   Genes: lkl:DKL58_06015

8. Phosphoglucosamine Mutase (rxn32450_c), EC 5.4.2.10
   D-Glucosamine phosphate ⇌ D-Glucosamine1-phosphate  (cytosol)
   Genes: cby:CLM_3886

9. Glucosamine-1-Phosphate N-Acetyltransferase (rxn30020_c), EC 2.3.1.157
   D-Glucosamine1-phosphate + Acetyl-CoA → CoA + H+ + N-Acetyl-D-glucosamine1-phosphate  (cytosol)
   Genes: pof:GS400_19575 or cby:CLM_4037

10. Udp-N-Acetylglucosamine Diphosphorylase (rxn30068_c), EC 2.7.7.23
   UTP + N-Acetyl-D-glucosamine1-phosphate ⇌ PPi + UDP-N-acetylglucosamine  (cytosol)
   Genes: pof:GS400_19575 or cby:CLM_4037

11. UDP-N-acetyl-D-glucosamine 2-epimerase (rxn00297_c), EC 5.1.3.14
   UDP-N-acetylglucosamine ⇌ UDP-N-acetyl-D-mannosamine  (cytosol)
   Genes: cby:CLM_0192

12. UDP-N-acetyl-D-glucosamine:NAD+ 6-oxidoreductase (rxn00298_c), EC 1.1.1.136
   H2O + 2 NAD + UDP-N-acetylglucosamine ⇌ UDP-N-acetyl-D-glucosaminouronate + 2 NADH + 3 H+  (cytosol)
   Genes: ckn:Calkro_0896 or hsc:HVS_10085 or cby:CLM_3514

13. Udp-N-Acetylglucosamine Hydro-Lyase (Inverting; Udp-2-Acetamido-2,6-Dideoxy-Beta-L-Arabino-Hexos-4-Ulose-Forming) (rxn16543_c), EC 4.2.1.115
   UDP-N-acetylglucosamine → UDP-2-acetamido-2,6-dideoxy-beta-L-arabino-4-hexulose + H2O  (cytosol)
   Genes: mib:UY43_C0001G0711 or bcir:C2I06_13975

14. Phosphoenolpyruvate:Udp-N-Acetyl-D-Glucosamine 1-Carboxyvinyl-Transferase (rxn00461_c), EC 2.5.1.7
   UDP-N-acetylglucosamine + Phosphoenolpyruvate → UDP-N-acetylglucosamine enolpyruvate + Phosphate  (cytosol)
   Genes: nbe:Back2_03000 or cby:CLM_0203 or cba:CLB_3647

15. UDP-N-acetylmuramate:NADP+ oxidoreductase (rxn02285_c), EC 1.1.1.158, 1.3.1.98
   UDP-MurNAc + NADP ⇌ UDP-N-acetylglucosamine enolpyruvate + NADPH + H+  (cytosol)
   Genes: cby:CLM_3840

16. UDP-N-acetylmuramate:NADP+ oxidoreductase (rxn02284_c), EC 1.1.1.158, 1.3.1.98
   UDP-MurNAc + NAD ⇌ NADH + H+ + UDP-N-acetylglucosamine enolpyruvate  (cytosol)
   Genes: cby:CLM_3840

17. rxn07474 (rxn07474_c), EC 2.6.1.87, 2.6.1.92
   UDP-L-Ara4O + L-Glutamate ⇌ UDP-L-Ara4N + 2-Oxoglutarate  (cytosol)
   Genes: ded:DHBDCA_p2675 or cvc:BKX93_16865

18. 2,3-diacetamido-2,3-dideoxy-alpha-D-glucuronate 2-epimerase (rxn16442_c), EC 5.1.3.23
   UDP-2,3-diacetamido-2,3-dideoxy-alpha-D-glucuronate ⇌ UDP-2,3-diacetamido-2,3-dideoxy-alpha-D-mannuronate  (cytosol)
   Genes: cby:CLM_3506

19. phosphoenolpyruvate:N-acetyl-D-mannosamine C-(1-carboxyvinyl)transferase (phosphate-hydrolysing, 2-carboxy-2-oxoethyl-forming) (rxn15255_c), EC 2.5.1.56
   Phosphoenolpyruvate + N-Acetyl-D-mannosamine + H2O → 5-acetamido-3,5-dideoxy-D-glycero-beta-D-galacto-non-2-ulopyranosonate + Phosphate  (cytosol)
   Genes: esl:O3K_09230

20. CTP:N-acetylneuraminate cytidylyltransferase (rxn15146_c), EC 2.7.7.43
   5-acetamido-3,5-dideoxy-D-glycero-beta-D-galacto-non-2-ulopyranosonate + CTP → CMP-N-acetylneuraminate + PPi + H+  (cytosol)
   Genes: bgw:VE98_C0001G0438

21. Phosphoenolpyruvate:N-Acetyl-D-Mannosamine-6-Phosphate C-(1-Carboxyvinyl)Transferase (Phosphate-Hydrolysing, 2-Carboxy-2-Oxoethyl-Forming) (rxn03064_c), EC 2.5.1.56, 2.5.1.57
   N-Acetylmannosamine 6-phosphate + H2O + Phosphoenolpyruvate → N-Acetylneuraminate 9-phosphate + Phosphate  (cytosol)
   Genes: esl:O3K_09230

22. Ctp:N-Glycoloylneuraminate Cytidylyltransferase (rxn02943_c), EC 2.7.7.43
   NeuNGc + CTP → CMP-NeuNGc + PPi + H+  (cytosol)
   Genes: bgw:VE98_C0001G0438

23. chitobiose N-acetylglucosaminohydrolase (rxn15005_c), EC 3.2.1.52
   Chitobiose + H2O ⇌ 2 N-Acetyl-beta-D-glucosamine  (cytosol)
   Genes: fbe:FF125_09250 or vig:BKP57_05100

24. Udp-4-Deoxy-4-Formamido-L-Arabinose:Undecaprenyl-Phosphate 4-Deoxy-4-Formamido-L-Arabinosyltransferase (rxn07476_c), EC 2.4.2.-, 2.7.8.30
   UDP-L-Ara4FN + H+ + Undecaprenylphosphate ⇌ Undecaprenyl phosphate alpha-L-Ara4FN + UDP  (cytosol)
   Genes: bgd:bgla_1g23290

25. UDP-2,4-bis(acetamido)-2,4,6-trideoxy-beta-L-altropyranose hydrolase (rxn16675_c), EC 3.6.1.57
   UDP-2,4-bis(acetamido)-2,4,6-trideoxy-beta-L-altropyranose + H2O ⇌ 2,4-Bis(acetamido)-2,4,6-trideoxy-beta-L-altropyranose + UDP  (cytosol)
   Genes: cbj:H04402_02792

26. phosphoenolpyruvate:2,4-bis(acetylamino)-2,4,6-trideoxy-beta-L-altropyranose transferase (phosphate-hydrolysing, 2,7-acetylamino-transfering, 2-carboxy-2-oxoethyl-forming) (rxn16682_c), EC 2.5.1.97
   2,4-Bis(acetamido)-2,4,6-trideoxy-beta-L-altropyranose + H2O + Phosphoenolpyruvate → 5,7-Bis(acetylamino)-3,5,7,9-tetradeoxy-L-glycero-alpha-L-manno-2-nonulopyranosonic acid + Phosphate  (cytosol)
   Genes: cby:CLM_3086

Genes: cby:CLM_3197, cby:CLM_0337, cby:CLM_0330, cby:CLM_3201, cby:CLM_0348, ded:DHBDCA_p2675, cvc:BKX93_16865, cby:CLM_3506, cbo:CBO1343, esl:O3K_09230, cby:CLM_0192, cby:CLM_3840, pof:GS400_19575, cby:CLM_4037, bgw:VE98_C0001G0438, ckn:Calkro_0896, hsc:HVS_10085, cby:CLM_3514, fbe:FF125_09250, vig:BKP57_05100, mib:UY43_C0001G0711, bcir:C2I06_13975, cby:CLM_3202, cby:CLM_3086, cby:CLM_3198, cth:Cthe_2190, cbn:CbC4_0646, nbe:Back2_03000, cby:CLM_0203, cba:CLB_3647, bgd:bgla_1g23290, ndv:NDEV_0533, lkl:DKL58_06015, cbj:H04402_02792, cby:CLM_3886